# Metabolic pathways - Achromobacter sp. JD417 (part 2 of 5)
KEGG pathway achj01100
Organism: Achromobacter sp. JD417 (Prokaryotes > Bacteria > Betaproteobacteria > Achromobacter)
Genes are placed on KEGG's reference pathway by orthology. The organism may not use every step.
Only part of this genome's gene assignments is listed here.

Gluconeogenesis, oxaloacetate => fructose-6P (module M00003, complete in this genome)
(8) D-Fructose 1,6-bisphosphate <=> D-Fructose 6-phosphate. D-Fructose 1,6-bisphosphate + H2O <=> D-Fructose 6-phosphate + Orthophosphate (R00762, EC 3.1.3.11). Catalysed by fructose-1,6-bisphosphatase I: LN047_08050.

Lysine biosynthesis, succinyl-DAP pathway, aspartate => lysine (module M00016, complete in this genome)
(1) L-Aspartate <=> 4-Phospho-L-aspartate. Reaction R00480.
(2) 4-Phospho-L-aspartate <=> L-Aspartate 4-semialdehyde. L-Aspartate 4-semialdehyde + Orthophosphate + NADP+ <=> 4-Phospho-L-aspartate + NADPH + H+ (R02291, EC 1.2.1.11). Catalysed by aspartate-semialdehyde dehydrogenase: asd (LN047_09265).
(3) L-Aspartate 4-semialdehyde <=> (2S,4S)-4-Hydroxy-2,3,4,5-tetrahydrodipicolinate. Reaction R10147.
(4) (2S,4S)-4-Hydroxy-2,3,4,5-tetrahydrodipicolinate <=> 2,3,4,5-Tetrahydrodipicolinate. 2,3,4,5-Tetrahydrodipicolinate + NAD+ + H2O <=> (2S,4S)-4-Hydroxy-2,3,4,5-tetrahydrodipicolinate + NADH + H+ (R04198, EC 1.17.1.8). Catalysed by 4-hydroxy-tetrahydrodipicolinate reductase: dapB (LN047_05250). Alternatively: 2,3,4,5-Tetrahydrodipicolinate + NADP+ + H2O <=> (2S,4S)-4-Hydroxy-2,3,4,5-tetrahydrodipicolinate + NADPH + H+ (R04199, EC 1.17.1.8). Catalysed by 4-hydroxy-tetrahydrodipicolinate reductase: dapB.
(5) 2,3,4,5-Tetrahydrodipicolinate <=> N-Succinyl-2-L-amino-6-oxoheptanedioate. Succinyl-CoA + 2,3,4,5-Tetrahydrodipicolinate + H2O <=> CoA + N-Succinyl-2-L-amino-6-oxoheptanedioate (R04365, EC 2.3.1.117). Catalysed by 2,3,4,5-tetrahydropyridine-2,6-dicarboxylate N-succinyltransferase: dapD (LN047_02035), dapD (LN047_16570).
(6) N-Succinyl-2-L-amino-6-oxoheptanedioate <=> N-Succinyl-LL-2,6-diaminoheptanedioate. Reaction R04475.
(7) N-Succinyl-LL-2,6-diaminoheptanedioate <=> LL-2,6-Diaminoheptanedioate. Reaction R02734.
(8) LL-2,6-Diaminoheptanedioate <=> meso-2,6-Diaminoheptanedioate (R02735, EC 5.1.1.7). Catalysed by diaminopimelate epimerase: dapF (LN047_27495).
(9) meso-2,6-Diaminoheptanedioate <=> L-Lysine. meso-2,6-Diaminoheptanedioate <=> L-Lysine + CO2 (R00451, EC 4.1.1.20). Catalysed by diaminopimelate decarboxylase: lysA (LN047_16920), lysA (LN047_28015).

Shikimate pathway, phosphoenolpyruvate + erythrose-4P => chorismate (module M00022, complete in this genome)
(1) Phosphoenolpyruvate + D-Erythrose 4-phosphate <=> 2-Dehydro-3-deoxy-D-arabino-heptonate 7-phosphate. Reaction R01826.
(2) 2-Dehydro-3-deoxy-D-arabino-heptonate 7-phosphate <=> 3-Dehydroquinate. 2-Dehydro-3-deoxy-D-arabino-heptonate 7-phosphate <=> 3-Dehydroquinate + Orthophosphate (R03083, EC 4.2.3.4). Catalysed by 3-dehydroquinate synthase: aroB (LN047_27990).
(3) 3-Dehydroquinate <=> 3-Dehydroshikimate. 3-Dehydroquinate <=> 3-Dehydroshikimate + H2O (R03084, EC 4.2.1.10). Catalysed by 3-dehydroquinate dehydratase II: aroQ (LN047_02910).
(4) 3-Dehydroshikimate <=> Shikimate. Shikimate + NADP+ <=> 3-Dehydroshikimate + NADPH + H+ (R02413, EC 1.1.1.25). Catalysed by shikimate dehydrogenase: aroE (LN047_02855).
(5) Shikimate <=> Shikimate 3-phosphate. Reaction R02412.
(6) Shikimate 3-phosphate <=> 5-O-(1-Carboxyvinyl)-3-phosphoshikimate. Phosphoenolpyruvate + Shikimate 3-phosphate <=> Orthophosphate + 5-O-(1-Carboxyvinyl)-3-phosphoshikimate (R03460, EC 2.5.1.19). Catalysed by 3-phosphoshikimate 1-carboxyvinyltransferase: aroA (LN047_07295).
(7) 5-O-(1-Carboxyvinyl)-3-phosphoshikimate <=> Chorismate. 5-O-(1-Carboxyvinyl)-3-phosphoshikimate <=> Chorismate + Orthophosphate (R01714, EC 4.2.3.5). Catalysed by chorismate synthase: aroC (LN047_09200).

Pyrimidine ribonucleotide biosynthesis, UMP => UDP/UTP,CDP/CTP (module M00052, complete in this genome)
(1) UMP <=> UDP. ATP + UMP <=> ADP + UDP (R00158, EC 2.7.4.22). Catalysed by uridylate kinase: pyrH (LN047_11425).
(2) UDP <=> UTP. ATP + UDP <=> ADP + UTP (R00156, EC 2.7.4.6). Catalysed by nucleoside-diphosphate kinase: ndk (LN047_08975).
(3) UTP <=> CTP. ATP + UTP + Ammonia <=> ADP + Orthophosphate + CTP (R00571, EC 6.3.4.2). Catalysed by CTP synthase: LN047_06785. Alternatively: ATP + UTP + L-Glutamine + H2O <=> ADP + Orthophosphate + CTP + L-Glutamate (R00573, EC 6.3.4.2). Catalysed by CTP synthase: LN047_06785.
(4) CTP <=> CDP. ATP + CDP <=> ADP + CTP (R00570, EC 2.7.4.6). Catalysed by nucleoside-diphosphate kinase: ndk.

ADP-LDmanHep biosynthesis, sedoheptulose-7P => ADP-LDmanHep (module M00064, complete in this genome)
(1) Sedoheptulose 7-phosphate <=> D-glycero-beta-D-manno-Heptose 7-phosphate (R05645, EC 5.3.1.28). Catalysed by D-sedoheptulose 7-phosphate isomerase: LN047_27020.
(2) D-glycero-beta-D-manno-Heptose 7-phosphate <=> D-glycero-beta-D-manno-Heptose 1,7-bisphosphate. ATP + D-glycero-beta-D-manno-Heptose 7-phosphate <=> ADP + D-glycero-beta-D-manno-Heptose 1,7-bisphosphate (R05646, EC 2.7.1.167). Catalysed by D-glycero-beta-D-manno-heptose-7-phosphate kinase: rfaE1 (LN047_07325).
(3) D-glycero-beta-D-manno-Heptose 1,7-bisphosphate <=> D-glycero-beta-D-manno-Heptose 1-phosphate. D-glycero-beta-D-manno-Heptose 1,7-bisphosphate + H2O <=> D-glycero-beta-D-manno-Heptose 1-phosphate + Orthophosphate (R05647, EC 3.1.3.82). Catalysed by D-glycero-D-manno-heptose 1,7-bisphosphate phosphatase: gmhB (LN047_04515).
(4) D-glycero-beta-D-manno-Heptose 1-phosphate <=> ADP-D-glycero-beta-D-manno-heptose. ATP + D-glycero-beta-D-manno-Heptose 1-phosphate <=> Diphosphate + ADP-D-glycero-beta-D-manno-heptose (R05644, EC 2.7.7.70). Catalysed by D-glycero-beta-D-manno-heptose 1-phosphate adenylyltransferase: LN047_02470.
(5) ADP-D-glycero-beta-D-manno-heptose <=> ADP-L-glycero-beta-D-manno-heptose (R05176, EC 5.1.3.20). Catalysed by ADP-L-glycero-D-manno-heptose 6-epimerase: rfaD (LN047_07330).

Histidine degradation, histidine => N-formiminoglutamate => glutamate (module M00045, complete in this genome)
(1) L-Histidine <=> Urocanate. L-Histidine <=> Urocanate + Ammonia (R01168, EC 4.3.1.3). Catalysed by histidine ammonia-lyase: hutH (LN047_19200).
(2) Urocanate <=> 4-Imidazolone-5-propanoate. 4-Imidazolone-5-propanoate <=> Urocanate + H2O (R02914, EC 4.2.1.49). Catalysed by urocanate hydratase: hutU (LN047_19195).
(3) 4-Imidazolone-5-propanoate <=> N-Formimino-L-glutamate. 4-Imidazolone-5-propanoate + H2O <=> N-Formimino-L-glutamate (R02288, EC 3.5.2.7). Catalysed by imidazolonepropionase: hutI (LN047_19210).
(4) N-Formimino-L-glutamate <=> N-Formyl-L-glutamate. Reaction R02286.
(5) N-Formyl-L-glutamate <=> L-Glutamate. N-Formyl-L-glutamate + H2O <=> Formate + L-Glutamate (R00525, EC 3.5.1.68). Catalysed by N-formylglutamate deformylase: hutG (LN047_10480).
  Alternative to steps 4-5: N-Formimino-L-glutamate <=> L-Glutamate. N-Formimino-L-glutamate + H2O <=> L-Glutamate + Formamide (R02285, EC 3.5.3.8). Catalysed by formiminoglutamase: hutG (LN047_11640).

Glyoxylate cycle (module M00012, complete in this genome)
(1) Acetyl-CoA + Oxaloacetate <=> Citrate. Citrate + CoA <=> Acetyl-CoA + H2O + Oxaloacetate (R00351, EC 2.3.3.5). Catalysed by 2-methylcitrate synthase: prpC.
(2) Citrate <=> cis-Aconitate. Citrate <=> cis-Aconitate + H2O (R01325, EC 4.2.1.3). Catalysed by aconitate hydratase 2 / 2-methylisocitrate dehydratase: acnB; aconitate hydratase A / 2-methylisocitrate dehydratase: acnA.
(3) cis-Aconitate <=> Isocitrate. Isocitrate <=> cis-Aconitate + H2O (R01900, EC 4.2.1.3). Catalysed by aconitate hydratase 2 / 2-methylisocitrate dehydratase: acnB; aconitate hydratase A / 2-methylisocitrate dehydratase: acnA.
(4) Isocitrate <=> Glyoxylate. Isocitrate <=> Succinate + Glyoxylate (R00479, EC 4.1.3.1). Catalysed by isocitrate/methylisocitrate lyase: aceA.
(5) Acetyl-CoA + Glyoxylate <=> (S)-Malate. Reaction R00472 or R00473 then R10612.
(6) (S)-Malate <=> Oxaloacetate. Reaction R00342 (LN047_06870), as in step 8 of module M00982.

Ornithine biosynthesis, glutamate => ornithine (module M00028, complete in this genome)
(1) L-Glutamate <=> N-Acetyl-L-glutamate. Acetyl-CoA + L-Glutamate <=> CoA + N-Acetyl-L-glutamate (R00259, EC 2.3.1.1). Catalysed by amino-acid N-acetyltransferase: argA (LN047_08490).
(2) N-Acetyl-L-glutamate <=> N-Acetyl-L-glutamate 5-phosphate. ATP + N-Acetyl-L-glutamate <=> ADP + N-Acetyl-L-glutamate 5-phosphate (R02649, EC 2.7.2.8). Catalysed by acetylglutamate kinase: argB (LN047_27040).
(3) N-Acetyl-L-glutamate 5-phosphate <=> N-Acetyl-L-glutamate 5-semialdehyde. N-Acetyl-L-glutamate 5-semialdehyde + Orthophosphate + NADP+ <=> N-Acetyl-L-glutamate 5-phosphate + NADPH + H+ (R03443, EC 1.2.1.38). Catalysed by N-acetyl-gamma-glutamyl-phosphate reductase: argC (LN047_03110), argC (LN047_14875).
(4) N-Acetyl-L-glutamate 5-semialdehyde <=> N-Acetylornithine. Reaction R02283.
(5) N-Acetylornithine <=> L-Ornithine. N-Acetylornithine + H2O <=> Acetate + L-Ornithine (R00669, EC 3.5.1.16). Catalysed by acetylornithine deacetylase: argE (LN047_06395).

Adenine ribonucleotide biosynthesis, IMP => ADP,ATP (module M00049, complete in this genome)
(1) IMP <=> N6-(1,2-Dicarboxyethyl)-AMP. GTP + IMP + L-Aspartate <=> GDP + Orthophosphate + N6-(1,2-Dicarboxyethyl)-AMP (R01135, EC 6.3.4.4). Catalysed by adenylosuccinate synthase: LN047_09045.
(2) N6-(1,2-Dicarboxyethyl)-AMP <=> AMP. N6-(1,2-Dicarboxyethyl)-AMP <=> Fumarate + AMP (R01083, EC 4.3.2.2). Catalysed by adenylosuccinate lyase: purB.
(3) AMP <=> ADP. ATP + AMP <=> 2 ADP (R00127, EC 2.7.4.3). Catalysed by adenylate kinase: adk (LN047_16890).
(4) ADP <=> ATP. ATP + NDP <=> ADP + Nucleoside triphosphate (R00331, EC 2.7.4.6). Catalysed by nucleoside-diphosphate kinase: ndk.

Dissimilatory nitrate reduction, nitrate => ammonia (module M00530, complete in this genome)
(1) Nitrate <=> Nitrite. Nitrite + Acceptor + H2O <=> Nitrate + Reduced acceptor (R00798, EC 1.7.99.-). Catalysed by nitrate reductase / nitrite oxidoreductase, beta subunit: narH (LN047_14275); assimilatory nitrate reductase catalytic subunit: LN047_21960; nitrate reductase gamma subunit: narI (LN047_14285); nitrate reductase (cytochrome): napA (LN047_10280). Alternatively: Nitrate + Hydroquinone <=> Nitrite + Quinone + H2O (R09497, EC 1.7.5.1). Catalysed by nitrate reductase / nitrite oxidoreductase, beta subunit: narH; nitrate reductase gamma subunit: narI. Alternatively: 2 Ferrocytochrome + Nitrate <=> 2 Ferricytochrome + Nitrite + H2O (R03071, EC 1.9.6.1). Catalysed by nitrate reductase (cytochrome): napA.
(2) Nitrite <=> Ammonia. Ammonia + 3 NAD+ + 2 H2O <=> Nitrite + 3 NADH + 3 H+ (R00787, EC 1.7.1.15). Catalysed by nitrite reductase (NADH) small subunit: nirD (LN047_16070).

Catechol ortho-cleavage, catechol => 3-oxoadipate (module M00568, complete in this genome)
(1) Catechol <=> cis,cis-Muconate. Catechol + Oxygen <=> cis,cis-Muconate (R00817, EC 1.13.11.1). Catalysed by catechol 1,2-dioxygenase: catA (LN047_23260).
(2) cis,cis-Muconate <=> (S)-5-Oxo-2,5-dihydrofuran-2-acetate (R06989, EC 5.5.1.1). Catalysed by muconate cycloisomerase: LN047_23265.
(3) (S)-5-Oxo-2,5-dihydrofuran-2-acetate <=> 2-Oxo-2,3-dihydrofuran-5-acetate (R06990, EC 5.3.3.4). Catalysed by muconolactone D-isomerase: catC (LN047_26235).
(4) 2-Oxo-2,3-dihydrofuran-5-acetate <=> 3-Oxoadipate. 2-Oxo-2,3-dihydrofuran-5-acetate + H2O <=> 3-Oxoadipate (R02991, EC 3.1.1.24). Catalysed by 3-oxoadipate enol-lactonase: pcaD (LN047_26245).

Lipoic acid biosynthesis, plants and bacteria, octanoyl-ACP => dihydrolipoyl-E2/H (module M00881, complete in this genome)
(1) Octanoyl-[acp] <=> [Lipoyl-carrier protein E2]-N6-octanoyl-L-lysine. Octanoyl-[acp] + Lipoyl-carrier protein E2 <=> [Lipoyl-carrier protein E2]-N6-octanoyl-L-lysine + Acyl-carrier protein (R12427, EC 2.3.1.181). Catalysed by lipoyl(octanoyl) transferase: lipB (LN047_27595).
(2) [Lipoyl-carrier protein E2]-N6-octanoyl-L-lysine <=> Enzyme N6-(dihydrolipoyl)lysine. [Lipoyl-carrier protein E2]-N6-octanoyl-L-lysine + [Fe-S] cluster scaffold protein carrying a [4Fe-4S]2+ cluster + 2 S-Adenosyl-L-methionine + 2 Reduced [2Fe-2S] ferredoxin + 8 H+ <=> Enzyme N6-(dihydrolipoyl)lysine + [Fe-S] cluster scaffold protein + 2 Hydrogen sulfide + 4 Fe2+ + 2 L-Methionine + 2 5'-Deoxyadenosine + 2 Oxidized [2Fe-2S] ferredoxin (R12423, EC 2.8.1.8). Catalysed by lipoyl synthase: lipA (LN047_27580).
(3) From the substrate of step 1: Octanoyl-[acp] <=> [Glycine cleavage system H]-N6-octanoyl-L-lysine. Octanoyl-[acp] + Glycine cleavage system H <=> [Glycine cleavage system H]-N6-octanoyl-L-lysine + Acyl-carrier protein (R12428, EC 2.3.1.181). Catalysed by lipoyl(octanoyl) transferase: lipB.
(4) [Glycine cleavage system H]-N6-octanoyl-L-lysine <=> Dihydrolipoylprotein. [Glycine cleavage system H]-N6-octanoyl-L-lysine + [Fe-S] cluster scaffold protein carrying a [4Fe-4S]2+ cluster + 2 S-Adenosyl-L-methionine + 2 Reduced [2Fe-2S] ferredoxin + 8 H+ <=> Dihydrolipoylprotein + [Fe-S] cluster scaffold protein + 2 Hydrogen sulfide + 4 Fe2+ + 2 L-Methionine + 2 5'-Deoxyadenosine + 2 Oxidized [2Fe-2S] ferredoxin (R12424, EC 2.8.1.8). Catalysed by lipoyl synthase: lipA.

Serine biosynthesis, glycerate-3P => serine (module M00020, complete in this genome)
(1) 3-Phospho-D-glycerate <=> 3-Phosphonooxypyruvate. 3-Phospho-D-glycerate + NAD+ <=> 3-Phosphonooxypyruvate + NADH + H+ (R01513, EC 1.1.1.95). Catalysed by D-3-phosphoglycerate dehydrogenase / 2-oxoglutarate reductase: LN047_13895.
(2) 3-Phosphonooxypyruvate <=> O-Phospho-L-serine. O-Phospho-L-serine + 2-Oxoglutarate <=> 3-Phosphonooxypyruvate + L-Glutamate (R04173, EC 2.6.1.52). Catalysed by phosphoserine aminotransferase: serC (LN047_07275).
(3) O-Phospho-L-serine <=> L-Serine. O-Phospho-L-serine + H2O <=> L-Serine + Orthophosphate (R00582, EC 3.1.3.3). Catalysed by phosphoserine phosphatase: serB (LN047_06170).

Tryptophan biosynthesis, chorismate => tryptophan (module M00023, complete in this genome)
(1) Chorismate <=> Anthranilate. Chorismate + Ammonia <=> Anthranilate + Pyruvate + H2O (R00985, EC 4.1.3.27). Catalysed by anthranilate synthase component I: trpE (LN047_01865); anthranilate synthase component II: LN047_01860. Alternatively: Chorismate + L-Glutamine <=> Anthranilate + Pyruvate + L-Glutamate (R00986, EC 4.1.3.27). Catalysed by anthranilate synthase component I: trpE; anthranilate synthase component II: LN047_01860.
(2) Anthranilate <=> N-(5-Phospho-D-ribosyl)anthranilate. Reaction R01073.
(3) N-(5-Phospho-D-ribosyl)anthranilate <=> 1-(2-Carboxyphenylamino)-1-deoxy-D-ribulose 5-phosphate. Reaction R03509.
(4) 1-(2-Carboxyphenylamino)-1-deoxy-D-ribulose 5-phosphate <=> Indoleglycerol phosphate. Reaction R03508.
(5) Indoleglycerol phosphate <=> L-Tryptophan. L-Serine + Indoleglycerol phosphate <=> L-Tryptophan + D-Glyceraldehyde 3-phosphate + H2O (R02722, EC 4.2.1.20). Catalysed by tryptophan synthase alpha chain: trpA (LN047_06405).

Phenylalanine biosynthesis, chorismate => phenylpyruvate => phenylalanine (module M00024, complete in this genome)
(1) Chorismate <=> Prephenate (R01715, EC 5.4.99.5). Catalysed by chorismate mutase / prephenate dehydratase: pheA (LN047_07280).
(2) Prephenate <=> Phenylpyruvate. Prephenate <=> Phenylpyruvate + H2O + CO2 (R01373, EC 4.2.1.51). Catalysed by chorismate mutase / prephenate dehydratase: pheA.
(3) Phenylpyruvate <=> L-Phenylalanine. L-Phenylalanine + 2-Oxoglutarate <=> Phenylpyruvate + L-Glutamate (R00694, EC 2.6.1.1, 2.6.1.9). Catalysed by aspartate aminotransferase: LN047_12230, LN047_25620; histidinol-phosphate aminotransferase: hisC.

Ectoine biosynthesis, aspartate => ectoine (module M00033, complete in this genome)
(1) L-Aspartate <=> 4-Phospho-L-aspartate. Reaction R00480.
(2) 4-Phospho-L-aspartate <=> L-Aspartate 4-semialdehyde. Reaction R02291 (asd), as in step 2 of module M00016.
(3) L-Aspartate 4-semialdehyde <=> L-2,4-Diaminobutanoate. L-Glutamate + L-Aspartate 4-semialdehyde <=> 2-Oxoglutarate + L-2,4-Diaminobutanoate (R06977, EC 2.6.1.76). Catalysed by diaminobutyrate-2-oxoglutarate transaminase: ectB (LN047_08830).
(4) L-2,4-Diaminobutanoate <=> N(gamma)-Acetyldiaminobutyrate. L-2,4-Diaminobutanoate + Acetyl-CoA <=> N(gamma)-Acetyldiaminobutyrate + CoA (R06978, EC 2.3.1.178). Catalysed by L-2,4-diaminobutyric acid acetyltransferase: ectA (LN047_08825).
(5) N(gamma)-Acetyldiaminobutyrate <=> Ectoine. Reaction R06979.

Pentose phosphate pathway, non-oxidative phase, fructose-6P => ribose-5P (module M00007, complete in this genome)
(1) D-Fructose 6-phosphate + D-Glyceraldehyde 3-phosphate <=> D-Erythrose 4-phosphate + D-Xylulose 5-phosphate. Reaction R01067.
(2) D-Erythrose 4-phosphate + D-Fructose 6-phosphate <=> Sedoheptulose 7-phosphate + D-Glyceraldehyde 3-phosphate. Sedoheptulose 7-phosphate + D-Glyceraldehyde 3-phosphate <=> D-Erythrose 4-phosphate + D-Fructose 6-phosphate (R08575, EC 2.2.1.2). Catalysed by transaldolase: tal (LN047_21435).
(3) Sedoheptulose 7-phosphate + D-Glyceraldehyde 3-phosphate <=> D-Ribose 5-phosphate + D-Xylulose 5-phosphate. Reaction R01641.
(4) D-Xylulose 5-phosphate <=> D-Ribulose 5-phosphate. D-Ribulose 5-phosphate <=> D-Xylulose 5-phosphate (R01529, EC 5.1.3.1). Catalysed by ribulose-phosphate 3-epimerase: rpe (LN047_01875).
(5) D-Ribulose 5-phosphate <=> D-Ribose 5-phosphate. D-Ribose 5-phosphate <=> D-Ribulose 5-phosphate (R01056, EC 5.3.1.6). Catalysed by ribose 5-phosphate isomerase A: rpiA (LN047_08470).

Leucine biosynthesis, 2-oxoisovalerate => 2-oxoisocaproate (module M00432, complete in this genome)
(1) 3-Methyl-2-oxobutanoic acid + Acetyl-CoA <=> alpha-Isopropylmalate. alpha-Isopropylmalate + CoA <=> Acetyl-CoA + 3-Methyl-2-oxobutanoic acid + H2O (R01213, EC 2.3.3.13). Catalysed by 2-isopropylmalate synthase: leuA (LN047_00660).
(2) alpha-Isopropylmalate => (2R,3S)-3-Isopropylmalate. alpha-Isopropylmalate <=> 2-Isopropylmaleate + H2O (R03968, EC 4.2.1.33). Catalysed by 3-isopropylmalate/(R)-2-methylmalate dehydratase large subunit: leuC (LN047_09250). Then: (2R,3S)-3-Isopropylmalate <=> 2-Isopropylmaleate + H2O (R04001, EC 4.2.1.33). Catalysed by 3-isopropylmalate/(R)-2-methylmalate dehydratase large subunit: leuC.
(3) (2R,3S)-3-Isopropylmalate <=> 4-Methyl-2-oxopentanoate. Reaction R04426 then R01652.

Proline metabolism (module M00972, complete in this genome)
(1) L-Ornithine <=> L-Glutamate 5-semialdehyde. Reaction R00667.
(2) L-Glutamate 5-semialdehyde <=> (S)-1-Pyrroline-5-carboxylate. L-Glutamate 5-semialdehyde <=> (S)-1-Pyrroline-5-carboxylate + H2O (R03314). Non-enzymatic.
(3) (S)-1-Pyrroline-5-carboxylate <=> L-Proline. L-Proline + NAD+ <=> (S)-1-Pyrroline-5-carboxylate + NADH + H+ (R01248, EC 1.5.1.2). Catalysed by pyrroline-5-carboxylate reductase: proC (LN047_25825). Alternatively: L-Proline + NADP+ <=> (S)-1-Pyrroline-5-carboxylate + NADPH + H+ (R01251, EC 1.5.1.2). Catalysed by pyrroline-5-carboxylate reductase: proC.
(4) L-Proline <=> (S)-1-Pyrroline-5-carboxylate. L-Proline + Quinone <=> (S)-1-Pyrroline-5-carboxylate + Hydroquinone (R01253, EC 1.5.5.2). Catalysed by RHH-type transcriptional regulator, proline utilization regulon repressor / proline dehydrogenase / delta 1-pyrroline-5-carboxylate dehydrogenase: putA (LN047_16785).

GDP-Man biosynthesis, Fru-6P => GDP-Man (module M01000, complete in this genome)
(1) D-Fructose 6-phosphate <=> D-Mannose 6-phosphate. D-Mannose 6-phosphate <=> D-Fructose 6-phosphate (R00772, EC 5.3.1.8). Catalysed by mannose-1-phosphate guanylyltransferase / mannose-6-phosphate isomerase: LN047_18185.
(2) D-Mannose 6-phosphate <=> D-Mannose 1-phosphate (R01818, EC 5.4.2.8). Catalysed by phosphomannomutase / phosphoglucomutase: LN047_24445.
(3) D-Mannose 1-phosphate <=> GDP-mannose. GTP + D-Mannose 1-phosphate <=> Diphosphate + GDP-mannose (R00885, EC 2.7.7.13). Catalysed by mannose-1-phosphate guanylyltransferase / mannose-6-phosphate isomerase: LN047_18185.

CMP-KDO biosynthesis, ribulose-5P => CMP-KDO (module M00063, complete in this genome)
(1) D-Ribulose 5-phosphate <=> D-Arabinose 5-phosphate. Reaction R01530.
(2) D-Arabinose 5-phosphate <=> 3-Deoxy-D-manno-octulosonate 8-phosphate. 3-Deoxy-D-manno-octulosonate 8-phosphate + Orthophosphate <=> Phosphoenolpyruvate + D-Arabinose 5-phosphate + H2O (R03254, EC 2.5.1.55). Catalysed by 2-dehydro-3-deoxyphosphooctonate aldolase (KDO 8-P synthase): kdsA (LN047_16540).
(3) 3-Deoxy-D-manno-octulosonate 8-phosphate <=> 3-Deoxy-D-manno-octulosonate. Reaction R03350.
(4) 3-Deoxy-D-manno-octulosonate <=> CMP-3-deoxy-D-manno-octulosonate. CTP + 3-Deoxy-D-manno-octulosonate <=> Diphosphate + CMP-3-deoxy-D-manno-octulosonate (R03351, EC 2.7.7.38). Catalysed by 3-deoxy-manno-octulosonate cytidylyltransferase (CMP-KDO synthetase): kdsB (LN047_16885).

Glutathione biosynthesis, glutamate => glutathione (module M00118, complete in this genome)
(1) L-Glutamate <=> gamma-L-Glutamyl-L-cysteine. ATP + L-Glutamate + L-Cysteine <=> ADP + Orthophosphate + gamma-L-Glutamyl-L-cysteine (R00894, EC 6.3.2.2). Catalysed by glutamate---cysteine ligase: gshA (LN047_02290); glutamate---cysteine ligase / carboxylate-amine ligase: LN047_26735.
(2) gamma-L-Glutamyl-L-cysteine <=> Glutathione. ATP + gamma-L-Glutamyl-L-cysteine + Glycine <=> ADP + Orthophosphate + Glutathione (R00497, EC 6.3.2.3). Catalysed by glutathione synthase: gshB (LN047_09445).

dTDP-L-Rha biosynthesis, Glc-1P => dTDP-L-Rha (module M00793, complete in this genome)
(1) D-Glucose 1-phosphate <=> dTDP-glucose. Reaction R02328.
(2) dTDP-glucose <=> dTDP-4-oxo-6-deoxy-D-glucose. dTDP-glucose <=> dTDP-4-oxo-6-deoxy-D-glucose + H2O (R06513, EC 4.2.1.46). Catalysed by dTDP-glucose 4,6-dehydratase: rfbB (LN047_27765).
(3) dTDP-4-oxo-6-deoxy-D-glucose <=> dTDP-4-dehydro-beta-L-rhamnose (R06514, EC 5.1.3.13). Catalysed by dTDP-4-dehydrorhamnose 3,5-epimerase: rfbC (LN047_27755).
(4) dTDP-4-dehydro-beta-L-rhamnose <=> dTDP-L-rhamnose. Reaction R02777.

Thiamine salvage pathway, HMP/HET => TMP (module M00899, complete in this genome)
(1) 5-(2-Hydroxyethyl)-4-methylthiazole <=> 4-Methyl-5-(2-phosphooxyethyl)thiazole. ATP + 5-(2-Hydroxyethyl)-4-methylthiazole <=> ADP + 4-Methyl-5-(2-phosphooxyethyl)thiazole (R04448, EC 2.7.1.50). Catalysed by hydroxyethylthiazole kinase: thiM (LN047_16205).
(2) New starting compound: 4-Amino-5-hydroxymethyl-2-methylpyrimidine <=> 4-Amino-2-methyl-5-(phosphooxymethyl)pyrimidine. Reaction R03471.
(3) 4-Amino-2-methyl-5-(phosphooxymethyl)pyrimidine <=> 4-Amino-5-hydroxymethyl-2-methylpyrimidine diphosphate. Reaction R04509.
(4) 4-Amino-5-hydroxymethyl-2-methylpyrimidine diphosphate + 4-Methyl-5-(2-phosphooxyethyl)thiazole <=> Thiamin monophosphate. 4-Amino-5-hydroxymethyl-2-methylpyrimidine diphosphate + 4-Methyl-5-(2-phosphooxyethyl)thiazole <=> Diphosphate + Thiamin monophosphate (R03223, EC 2.5.1.3). Catalysed by thiamine-phosphate pyrophosphorylase: thiE (LN047_02800).

Citrate cycle (TCA cycle, Krebs cycle) (module M00009, partly present)
(1) Acetyl-CoA + Oxaloacetate <=> Citrate. Reaction R00351 (prpC), as in step 1 of module M00012.
(2) Citrate <=> Isocitrate. Reaction R01325 (acnB, acnA), as in step 2 of module M00012. Then: Reaction R01900 (acnB, acnA), as in step 3 of module M00012. Alternatively: Citrate <=> Isocitrate (R01324, EC 4.2.1.3). Catalysed by aconitate hydratase 2 / 2-methylisocitrate dehydratase: acnB; aconitate hydratase A / 2-methylisocitrate dehydratase: acnA.
(3) Isocitrate <=> 2-Oxoglutarate. Reaction R01899 then R00268 or R00267 or R00709.
(4) 2-Oxoglutarate + Enzyme N6-(lipoyl)lysine => [Dihydrolipoyllysine-residue succinyltransferase] S-succinyldihydrolipoyllysine. Reaction R00621 then R03316 or R01700.
(5) [Dihydrolipoyllysine-residue succinyltransferase] S-succinyldihydrolipoyllysine => Succinyl-CoA + Enzyme N6-(dihydrolipoyl)lysine. Succinyl-CoA + Enzyme N6-(dihydrolipoyl)lysine <=> CoA + [Dihydrolipoyllysine-residue succinyltransferase] S-succinyldihydrolipoyllysine (R02570, EC 2.3.1.61). Catalysed by 2-oxoglutarate dehydrogenase E2 component (dihydrolipoamide succinyltransferase): odhB (LN047_06990).
(6) Enzyme N6-(dihydrolipoyl)lysine <=> Enzyme N6-(lipoyl)lysine. Reaction R07618.
(7) Succinyl-CoA <=> Succinate. ATP + Succinate + CoA <=> ADP + Orthophosphate + Succinyl-CoA (R00405, EC 6.2.1.5). Catalysed by succinyl-CoA synthetase alpha subunit: sucD (LN047_07965); succinyl-CoA synthetase beta subunit: sucC (LN047_07960).
(8) Succinate <=> Fumarate. Reaction R02164 (sdhA, sdhC, sdhD, LN047_23410, LN047_23415), as in step 6 of module M00982.
(9) Fumarate <=> (S)-Malate. Reaction R01082 (fumC), as in step 7 of module M00982.
(10) (S)-Malate <=> Oxaloacetate. Reaction R00342 (LN047_06870), as in step 8 of module M00982.

KDO2-lipid A biosynthesis, Raetz pathway, LpxL-LpxM type (module M00060, partly present)
(1) UDP-N-acetyl-alpha-D-glucosamine <=> UDP-3-O-(3-hydroxytetradecanoyl)-N-acetylglucosamine. (3R)-3-Hydroxytetradecanoyl-[acyl-carrier protein] + UDP-N-acetyl-alpha-D-glucosamine <=> Acyl-carrier protein + UDP-3-O-(3-hydroxytetradecanoyl)-N-acetylglucosamine (R04567, EC 2.3.1.129). Catalysed by UDP-N-acetylglucosamine acyltransferase: lpxA (LN047_11475).
(2) UDP-3-O-(3-hydroxytetradecanoyl)-N-acetylglucosamine <=> UDP-3-O-(3-hydroxytetradecanoyl)-D-glucosamine. UDP-3-O-(3-hydroxytetradecanoyl)-N-acetylglucosamine + H2O <=> UDP-3-O-(3-hydroxytetradecanoyl)-D-glucosamine + Acetate (R04587, EC 3.5.1.108). Catalysed by UDP-3-O-[3-hydroxymyristoyl] N-acetylglucosamine deacetylase: lpxC (LN047_03770).
(3) UDP-3-O-(3-hydroxytetradecanoyl)-D-glucosamine <=> UDP-2,3-bis(3-hydroxytetradecanoyl)glucosamine. UDP-3-O-(3-hydroxytetradecanoyl)-D-glucosamine + (3R)-3-Hydroxytetradecanoyl-[acyl-carrier protein] <=> UDP-2,3-bis(3-hydroxytetradecanoyl)glucosamine + Acyl-carrier protein (R04550, EC 2.3.1.191). Catalysed by UDP-3-O-[3-hydroxymyristoyl] glucosamine N-acyltransferase: lpxD (LN047_11465).
(4) UDP-2,3-bis(3-hydroxytetradecanoyl)glucosamine <=> Lipid X. UDP-2,3-bis(3-hydroxytetradecanoyl)glucosamine + H2O <=> UMP + Lipid X (R04549, EC 3.6.1.54). Catalysed by UDP-2,3-diacylglucosamine hydrolase: LN047_18550.
(5) UDP-2,3-bis(3-hydroxytetradecanoyl)glucosamine + Lipid X <=> Lipid A disaccharide. UDP-2,3-bis(3-hydroxytetradecanoyl)glucosamine + Lipid X <=> UDP + Lipid A disaccharide (R04606, EC 2.4.1.182). Catalysed by lipid-A-disaccharide synthase: lpxB (LN047_11480).
(6) Lipid A disaccharide <=> 2,3,2'3'-Tetrakis(3-hydroxytetradecanoyl)-D-glucosaminyl-1,6-beta-D-glucosamine 1,4'-bisphosphate. ATP + Lipid A disaccharide <=> ADP + 2,3,2'3'-Tetrakis(3-hydroxytetradecanoyl)-D-glucosaminyl-1,6-beta-D-glucosamine 1,4'-bisphosphate (R04657, EC 2.7.1.130). Catalysed by tetraacyldisaccharide 4'-kinase: lpxK (LN047_16875).
(7) 2,3,2'3'-Tetrakis(3-hydroxytetradecanoyl)-D-glucosaminyl-1,6-beta-D-glucosamine 1,4'-bisphosphate <=> 3-Deoxy-D-manno-octulosonyl-lipid IV(A). Reaction R04658.
(8) 3-Deoxy-D-manno-octulosonyl-lipid IV(A) <=> KDO2-lipid IVA. Reaction R05074.
(9) KDO2-lipid IVA <=> Lauroyl-KDO2-lipid IV(A). Dodecanoyl-[acyl-carrier protein] + KDO2-lipid IVA <=> Lauroyl-KDO2-lipid IV(A) + Acyl-carrier protein (R05146, EC 2.3.1.241). Catalysed by Kdo2-lipid IVA lauroyltransferase/acyltransferase: LN047_27485, LN047_27490.
(10) Lauroyl-KDO2-lipid IV(A) <=> KDO2-lipid A. Reaction R05075.

Glycolysis (Embden-Meyerhof pathway), glucose => pyruvate (module M00001, partly present)
(1) alpha-D-Glucose <=> alpha-D-Glucose 6-phosphate. Reaction R01786 or R02189 or R09085.
(2) alpha-D-Glucose 6-phosphate <=> D-Fructose 6-phosphate (R13199, EC 5.3.1.9). Catalysed by glucose-6-phosphate isomerase: pgi (LN047_18155), pgi (LN047_24450).
(3) D-Fructose 6-phosphate <=> D-Fructose 1,6-bisphosphate. Reaction R00756 or R05805.
(4) D-Fructose 1,6-bisphosphate <=> Glycerone phosphate + D-Glyceraldehyde 3-phosphate. Reaction R01068 (fba), as in step 7 of module M00003.
(5) Glycerone phosphate <=> D-Glyceraldehyde 3-phosphate. Reaction R01015 (tpiA), as in step 6 of module M00003.
(6) D-Glyceraldehyde 3-phosphate <=> 3-Phospho-D-glyceroyl phosphate. Reaction R01061 (gap), as in step 5 of module M00003.
(7) 3-Phospho-D-glyceroyl phosphate <=> 3-Phospho-D-glycerate. Reaction R01512.
(8) 3-Phospho-D-glycerate <=> 2-Phospho-D-glycerate. Reaction R01518 (gpmA), as in step 3 of module M00003.
(9) 2-Phospho-D-glycerate <=> Phosphoenolpyruvate. Reaction R00658 (eno), as in step 2 of module M00003.
(10) Phosphoenolpyruvate <=> Pyruvate. ATP + Pyruvate <=> ADP + Phosphoenolpyruvate (R00200, EC 2.7.1.40). Catalysed by pyruvate kinase: pyk (LN047_04475).

Siroheme biosynthesis, glutamyl-tRNA => siroheme (module M00846, partly present)
(1) L-Glutamyl-tRNA(Glu) <=> (S)-4-Amino-5-oxopentanoate. Reaction R04109 (hemA), as in step 2 of module M00121.
(2) (S)-4-Amino-5-oxopentanoate <=> 5-Aminolevulinate. Reaction R02272 (hemL), as in step 3 of module M00121.
(3) 5-Aminolevulinate <=> Porphobilinogen. Reaction R00036 (hemB), as in step 4 of module M00121.
(4) Porphobilinogen <=> Hydroxymethylbilane. Reaction R00084 (hemC), as in step 5 of module M00121.
(5) Hydroxymethylbilane <=> Uroporphyrinogen III. Reaction R03165.
(6) Uroporphyrinogen III <=> Precorrin 2. 2 S-Adenosyl-L-methionine + Uroporphyrinogen III <=> 2 S-Adenosyl-L-homocysteine + Precorrin 2 (R03194, EC 2.1.1.107). Catalysed by uroporphyrin-III C-methyltransferase / precorrin-2 dehydrogenase / sirohydrochlorin ferrochelatase: cysG (LN047_21990); uroporphyrin-III C-methyltransferase: cobA (LN047_16085).
